One subsystem of Genome-scale model of Yarrowia lipolytica W29 (yhong075-sketch/iyali26_gem), a genome-scale metabolic model of Yarrowia lipolytica: 34 reactions and 9 genes.

reaction | equation | compartment | EC | gene rule | PMID
cis-prenyltransferase step 01 | farnesyl diphosphate + isopentenyl diphosphate + 3 H+_p+1 -> diphosphate + geranylgeranyl diphosphate | lipid particle | 2.5.1.29, 2.5.1.- | YALI1_C26036g [YALI1C26036g] or YALI1_D21543g [YALI1D21543g] | -
cis-prenyltransferase step 02 | isopentenyl diphosphate + geranylgeranyl diphosphate -> diphosphate + pentaprenyl diphosphate | lipid particle | 2.5.1.81, 2.5.1.- | YALI1_C26036g [YALI1C26036g] or YALI1_D21543g [YALI1D21543g] | -
cis-prenyltransferase step 03 | isopentenyl diphosphate + pentaprenyl diphosphate -> diphosphate + hexaprenyl diphosphate | lipid particle | 2.5.1.- | YALI1_C26036g [YALI1C26036g] or YALI1_D21543g [YALI1D21543g] | -
cis-prenyltransferase step 04 | isopentenyl diphosphate + hexaprenyl diphosphate -> diphosphate + heptaprenyl diphosphate | lipid particle | 2.5.1.- | YALI1_C26036g [YALI1C26036g] or YALI1_D21543g [YALI1D21543g] | -
cis-prenyltransferase step 05 | isopentenyl diphosphate + heptaprenyl diphosphate -> diphosphate + octaprenyl diphosphate | lipid particle | 2.5.1.- | YALI1_C26036g [YALI1C26036g] or YALI1_D21543g [YALI1D21543g] | -
cis-prenyltransferase step 06 | isopentenyl diphosphate + octaprenyl diphosphate -> diphosphate + nonaprenyl diphosphate | lipid particle | 2.5.1.85, 2.5.1.- | YALI1_C26036g [YALI1C26036g] or YALI1_D21543g [YALI1D21543g] | -
cis-prenyltransferase step 07 | isopentenyl diphosphate + nonaprenyl diphosphate -> diphosphate + decaprenyl diphosphate | lipid particle | 2.5.1.- | YALI1_C26036g [YALI1C26036g] or YALI1_D21543g [YALI1D21543g] | -
cis-prenyltransferase step 08 | isopentenyl diphosphate + decaprenyl diphosphate -> diphosphate + undecaprenyl diphosphate | lipid particle | 2.5.1.87, 2.5.1.- | YALI1_C26036g [YALI1C26036g] or YALI1_D21543g [YALI1D21543g] | -
cis-prenyltransferase step 09 | isopentenyl diphosphate + undecaprenyl diphosphate -> diphosphate + dodecaprenyl diphosphate | lipid particle | 2.5.1.87, 2.5.1.- | YALI1_C26036g [YALI1C26036g] or YALI1_D21543g [YALI1D21543g] | -
cis-prenyltransferase step 10 | isopentenyl diphosphate + dodecaprenyl diphosphate -> diphosphate + tridecaprenyl diphosphate | lipid particle | 2.5.1.87, 2.5.1.- | YALI1_C26036g [YALI1C26036g] or YALI1_D21543g [YALI1D21543g] | -
cis-prenyltransferase step 11 | isopentenyl diphosphate + tridecaprenyl diphosphate -> diphosphate + tetradecaprenyl diphosphate | lipid particle | 2.5.1.87, 2.5.1.- | YALI1_C26036g [YALI1C26036g] or YALI1_D21543g [YALI1D21543g] | -
cis-prenyltransferase step 12 | isopentenyl diphosphate + tetradecaprenyl diphosphate -> diphosphate + pentadecaprenyl diphosphate | lipid particle | 2.5.1.87, 2.5.1.- | YALI1_C26036g [YALI1C26036g] or YALI1_D21543g [YALI1D21543g] | -
cis-prenyltransferase step 13 | isopentenyl diphosphate + pentadecaprenyl diphosphate -> diphosphate + hexadecaprenyl diphosphate | lipid particle | 2.5.1.87, 2.5.1.- | YALI1_C26036g [YALI1C26036g] or YALI1_D21543g [YALI1D21543g] | -
cis-prenyltransferase step 14 | isopentenyl diphosphate + hexadecaprenyl diphosphate <-> diphosphate + heptadecaprenyl diphosphate | lipid particle | 2.5.1.87, 2.5.1.- | YALI1_C26036g [YALI1C26036g] or YALI1_D21543g [YALI1D21543g] | -
cis-prenyltransferase step 15 | isopentenyl diphosphate + heptadecaprenyl diphosphate <-> diphosphate + octadecaprenyl diphosphate | lipid particle | 2.5.1.87, 2.5.1.- | YALI1_C26036g [YALI1C26036g] or YALI1_D21543g [YALI1D21543g] | -
cis-prenyltransferase step 16 | isopentenyl diphosphate + octadecaprenyl diphosphate -> diphosphate + nonadecaprenyl diphosphate | lipid particle | 2.5.1.87, 2.5.1.- | YALI1_C26036g [YALI1C26036g] or YALI1_D21543g [YALI1D21543g] | -
cis-prenyltransferase step 17 | isopentenyl diphosphate + nonadecaprenyl diphosphate -> diphosphate + icosaprenyl diphosphate | lipid particle | 2.5.1.87, 2.5.1.- | YALI1_C26036g [YALI1C26036g] or YALI1_D21543g [YALI1D21543g] | -
cis-prenyltransferase step 18 | isopentenyl diphosphate + icosaprenyl diphosphate -> diphosphate + henicosaprenyl diphosphate | lipid particle | 2.5.1.87, 2.5.1.- | YALI1_C26036g [YALI1C26036g] or YALI1_D21543g [YALI1D21543g] | -
cis-prenyltransferase step 19 | isopentenyl diphosphate + henicosaprenyl diphosphate -> diphosphate + docosaprenyl diphosphate | lipid particle | 2.5.1.87, 2.5.1.- | YALI1_C26036g [YALI1C26036g] or YALI1_D21543g [YALI1D21543g] | -
dimethylallyltranstransferase | isopentenyl diphosphate + prenyl diphosphate + 3 H+_p+1 -> diphosphate + geranyl diphosphate | cytoplasm | 2.5.1.1, 2.5.1.10 | YALI1_E06759g [YALI1E06759g] | -
geranyltranstransferase | isopentenyl diphosphate + geranyl diphosphate -> diphosphate + farnesyl diphosphate + 3 H+_p+1 | cytoplasm | 2.5.1.10, 2.5.1.1 | YALI1_E06759g [YALI1E06759g] | -
farnesyltranstransferase | isopentenyl diphosphate + farnesyl diphosphate + 3 H+_p+1 -> diphosphate + geranylgeranyl diphosphate | cytoplasm | 2.5.1.29 | YALI1_D21022g [YALI1D21022g] | -
geranylgeranyltranstransferase | isopentenyl diphosphate + geranylgeranyl diphosphate -> diphosphate + pentaprenyl diphosphate | cytoplasm | 2.5.1.-, 2.5.1.81 | - | -
hydroxymethylglutaryl CoA reductase | 2 H+_p+1 + 2 NADPH + 3-hydroxy-3-methylglutaryl-CoA -> 2 NADP(+)_C21H28N7O17P3 + CoA + (R)-mevalonate | cytoplasm | 1.1.1.34 | YALI1_E05731g [YALI1E05731g] | -
mevalonate kinase (atp) | ATP + (R)-mevalonate -> ADP + (R)-5-phosphomevalonic acid | cytoplasm | 2.7.1.36 | YALI1_B21004g [YALI1B21004g] | -
phosphomevalonate kinase | ATP + (R)-5-phosphomevalonic acid -> ADP + (R)-5-diphosphomevalonic acid | cytoplasm | 2.7.4.2 | COBRAProtein569 [YALI1E07506g] | -
mevalonate pyrophoshate decarboxylase | ATP + (R)-5-diphosphomevalonic acid -> phosphate + CO2 + ADP + isopentenyl diphosphate | cytoplasm | 4.1.1.33 | YALI1_F08363g [YALI1F08363g] | -
isopentenyl-diphosphate D-isomerase | isopentenyl diphosphate <-> prenyl diphosphate + 3 H+_p+1 | cytoplasm | 5.3.3.2 | YALI1_F06018g [YALI1F06018g] | -
(2E,6E)-farnesyl-diphosphate:isopentenyl-diphosphate cistransferase (adding 10-55 isopentenyl units) | 2 H+_p+1 + isopentenyl diphosphate + trans,trans-Farnesyl diphosphate -> diphosphate + Dehydrodolichol diphosphate | cytoplasm | 2.5.1.- | YALI1_C26036g [YALI1C26036g] or YALI1_D21543g [YALI1D21543g] | -
NO NAME | 6.5 oxygen + Dehydrodolichol diphosphate -> 3 H2O + 5 CO2 + Dolichyl diphosphate | cytoplasm | - | - | - Closed in the default model.
Geranyl-diphosphate:isopentenyl-diphosphate geranyltrans-transferase | isopentenyl diphosphate + geranyl diphosphate -> diphosphate + trans,trans-Farnesyl diphosphate | cytoplasm | 2.5.1.1, 2.5.1.10 | YALI1_D21022g [YALI1D21022g] or YALI1_E06759g [YALI1E06759g] | -
mevalonate kinase (ctp) | CTP + (R)-mevalonate -> CDP + (R)-5-phosphomevalonic acid | cytoplasm | 2.7.1.36 | YALI1_B21004g [YALI1B21004g] | -
mevalonate kinase (gtp) | GTP + (R)-mevalonate -> GDP + (R)-5-phosphomevalonic acid | cytoplasm | 2.7.1.36 | YALI1_B21004g [YALI1B21004g] | -
mevalonate kinase (UTP) | UTP + (R)-mevalonate -> UDP + (R)-5-phosphomevalonic acid | cytoplasm | 2.7.1.36 | YALI1_B21004g [YALI1B21004g] | -

Subsystem: Terpenoid backbone biosynthesis